Chlorocyclohexane and chlorobenzene degradation in an organism or community that the file does not name
Subsystem of Model Exported from COBRA Toolbox (emilpaulitz/PCM), a genome-scale metabolic model of an organism or community that the file does not name. It holds 8 reactions and 6 genes.

1. 2,4-dichlorophenol,NADPH:oxygen oxidoreductase(6-hydroxylating) (R03997)
   Nicotinamide adenine dinucleotide phosphate - reduced + O2, oxygen + H+, proton + 2,4-Dichlorophenol → H2O, water + Nicotinamide adenine dinucleotide phosphate + 3,5-Dichlorocatechol  (chloroplast)
   Note: Evidence and GPR from Uniprot or BRENDA

2. 4-carboxymethylenebut-2-en-4-olide lactonohydrolase (R06838)
   H2O, water + trans-4-Carboxymethylenebut-2-en-4-olide → 2-Maleylacetate  (chloroplast)
   Note: Evidence and GPR from Uniprot or BRENDA

3. rxn03709 (R05409_EXP_1)
   O2, oxygen + 3,6-Dichlorocatechol → 2,5-Dichloro-cis,cis-muconate  (chloroplast)
   Genes: ATJea_1G60260
   Note: Imported from aragem model, gpr from Uniprot

4. rxn03709 (R05409_EXP_2)
   O2, oxygen + 3,6-Dichlorocatechol → 2,5-Dichloro-cis,cis-muconate  (chloroplast)
   Genes: ATJea_1G64940
   Note: Imported from aragem model, gpr from Uniprot

5. rxn03709 (R05409_EXP_3)
   O2, oxygen + 3,6-Dichlorocatechol → 2,5-Dichloro-cis,cis-muconate  (chloroplast)
   Genes: ATJea_1G70550
   Note: Imported from aragem model, gpr from Uniprot

6. rxn03709 (R05409_EXP_4)
   O2, oxygen + 3,6-Dichlorocatechol → 2,5-Dichloro-cis,cis-muconate  (chloroplast)
   Genes: ATJea_3G23550
   Note: Imported from aragem model, gpr from Uniprot

7. rxn03709 (R05409_EXP_5)
   O2, oxygen + 3,6-Dichlorocatechol → 2,5-Dichloro-cis,cis-muconate  (chloroplast)
   Genes: ATJea_3G41170
   Note: Imported from aragem model, gpr from Uniprot

8. rxn03709 (R05409_EXP_6)
   O2, oxygen + 3,6-Dichlorocatechol → 2,5-Dichloro-cis,cis-muconate  (chloroplast)
   Genes: ATJea_4G39730
   Note: Imported from aragem model, gpr from Uniprot